One subsystem of AGORA2 Escherichia coli KTE148, a genome-scale metabolic model of Escherichia coli KTE148, version 2.01: 9 reactions and 11 genes.

1. (S)-3-Hydroxybutanoyl-coa[c] 3-epimerase, EC 5.1.2.3
   (S)-3-hydroxybutanoyl-CoA(4-) ⇌ (R)-3-hydroxybutanoyl-CoA(4-)  (cytosol)
   Genes: (WK7_RS11925 or WK7_RS04560) or (WK7_RS11925 or WK7_RS04560)

2. Acetyl-CoA:acetoacetyl-CoA transferase, reversible, EC 2.8.3.8
   Acetoacetyl-CoA + Acetate ⇌ Acetoacetate + Acetyl-CoA  (cytosol)
   Genes: (WK7_RS03495 or WK7_RS12555 or WK7_RS15580) and (WK7_RS03495 or WK7_RS12550 or WK7_RS15580)

3. (R)-3-Hydroxybutanoate:NAD+ oxidoreductase, EC 1.1.1.30
   (R)-3-hydroxybutyrate + NAD+ ⇌ Acetoacetate + H+ + NADH  (cytosol)
   Genes: WK7_RS10370

4. Acetyl-CoA:butyrate-CoA transferase, reversible, EC 2.8.3.8
   Acetate + Butanoyl-CoA ⇌ Acetyl-CoA + Butyrate  (cytosol)
   Genes: (WK7_RS15580 or WK7_RS03495 or WK7_RS12550) and (WK7_RS03495 or WK7_RS15580 or WK7_RS12555)

5. glutaryl-CoA dehydrogenase, EC 1.3.8.6
   FAD + glutaryl-CoA(5-) + H+ → crotonoyl-CoA(4-) + CO2 + FADH2  (cytosol)

6. acyl-CoA dehydrogenase (butanoyl-CoA), EC 1.3.8.1
   crotonoyl-CoA(4-) + H+ + NADH ⇌ Butanoyl-CoA + NAD+  (cytosol)
   Genes: WK7_RS22725

7. malate decarboxylating oxidoreductase (decarboxylating), EC 1.1.1.83
   D-Malate + NAD+ → CO2 + NADH + Pyruvate  (cytosol)
   Genes: WK7_RS0124885 and WK7_RS0124885

8. succinate-semialdehyde dehydrogenase (NAD), reversible, EC 1.2.1.16, 1.2.1.24
   H2O + NAD+ + Succinic semialdehyde ⇌ 2 H+ + NADH + Succinate  (cytosol)
   Genes: WK7_RS16235

9. succinate-semialdehyde dehydrogenase (NADP), reversible, EC 1.2.1.16
   H2O + NADP+ + Succinic semialdehyde ⇌ 2 H+ + NADPH + Succinate  (cytosol)
   Genes: WK7_RS10750

Subsystem: Butanoate metabolism